# Phosphatidylcholine Biosynthesis PC(20:4(5Z,8Z,11Z,14Z)/18:2(9Z,12Z)) (PW151942)

Organism: Bos taurus
Category: Metabolic
Propagated by homology from PW015587

## Description
Phosphatidylcholines (PC) are a class of phospholipids that incorporate a phosphocholine headgroup into a diacylglycerol backbone. They are the most abundant phospholipid in eukaryotic cell membranes and has both structural and signalling roles. In eukaryotes, there exist two phosphatidylcholine biosynthesis pathways: the Kennedy pathway and the methylation pathway. The Kennedy pathway begins with the direct phosphorylation of free choline into phosphocholine followed by conversion into CDP-choline and subsequently phosphatidylcholine. It is the major synthesis route in animals. The methylation pathway involves the 3 successive methylations of phosphatidylethanolamine to form phosphatidylcholine. The first reaction of the Kennedy pathway involves the cytosol-localized enzyme choline/ethanolamine kinase catalyzing the conversion of choline into phosphocholine. Second, choline-phosphate cytidylyltransferase, localized to the endoplasmic reticulum membrane, catalyzes the conversion of phosphocholine to CDP-choline. Last, choline/ethanolaminephosphotransferase catalyzes phosphatidylcholine biosynthesis from CDP-choline. It requires either magnesium or manganese ions as cofactors. A parallel Kennedy pathway forms phosphatidylethanolamine from ethanolamine - the only difference being a different enzyme, ethanolamine-phosphate cytidylyltransferase, catalyzing the second step. Phosphatidylethanolamine is also synthesized from phosphatidylserine in the mitochondrial membrane by phosphatidylserine decarboxylase. Phosphatidylethanolamine funnels into the methylation pathway in which phosphatidylethanolamine N-methyltransferase (PEMT) then catalyzes three sequential N-methylation steps to convert phosphatidylethanolamine to phosphatidylcholine. PEMT uses S-adenosyl-L-methionine as a methyl donor.

## Reactions among these elements
1. Ethanolamine + Adenosine triphosphate => O-Phosphoethanolamine + Adenosine diphosphate + Hydrogen Ion; catalyst: Choline/ethanolamine kinase
2. Cytidine triphosphate + O-Phosphoethanolamine => Pyrophosphate + CDP-ethanolamine; catalyst: Ethanolamine-phosphate cytidylyltransferase (PCYT2)
3. CDP-ethanolamine + DG(20:4(5Z,8Z,11Z,14Z)/18:2(9Z,12Z)/0:0) => Cytidine monophosphate + PE(20:4(5Z,8Z,11Z,14Z)/18:2(9Z,12Z)); catalyst: Choline/ethanolaminephosphotransferase
4. S-Adenosylmethionine + PE(20:4(5Z,8Z,11Z,14Z)/18:2(9Z,12Z)) => S-Adenosylhomocysteine + PE-NMe(20:4(5Z,8Z,11Z,14Z)/18:2(9Z,12Z)); catalyst: Phosphatidylethanolamine N-methyltransferase
5. PE-NMe(20:4(5Z,8Z,11Z,14Z)/18:2(9Z,12Z)) + S-Adenosylmethionine => PE-NMe2(20:4(5Z,8Z,11Z,14Z)/18:2(9Z,12Z)) + S-Adenosylhomocysteine; catalyst: Phosphatidylethanolamine N-methyltransferase
6. S-Adenosylmethionine + PE-NMe2(20:4(5Z,8Z,11Z,14Z)/18:2(9Z,12Z)) => S-Adenosylhomocysteine + PC(20:4(5Z,8Z,11Z,14Z)/18:2(9Z,12Z)); catalyst: Phosphatidylethanolamine N-methyltransferase
7. Choline + Adenosine triphosphate => Phosphorylcholine + Adenosine diphosphate; catalyst: Choline/ethanolamine kinase
8. Phosphorylcholine + Cytidine triphosphate + Hydrogen Ion => CDP-Choline + Pyrophosphate; catalyst: Choline-phosphate cytidylyltransferase (PCYT2)
9. CDP-Choline + DG(20:4(5Z,8Z,11Z,14Z)/18:2(9Z,12Z)/0:0) => Cytidine monophosphate + Hydrogen Ion + PC(20:4(5Z,8Z,11Z,14Z)/18:2(9Z,12Z)); catalyst: Choline/ethanolaminephosphotransferase
10. Phosphorylcholine => CDP-Choline; catalyst: Choline-phosphate cytidylyltransferase A (PCYT2)
11. PS(20:4(5Z,8Z,11Z,14Z)/18:2(9Z,12Z)) => PE(20:4(5Z,8Z,11Z,14Z)/18:2(9Z,12Z)) + Carbon dioxide; catalyst: Phosphatidylserine decarboxylase

## Proteins
Ethanolamine-phosphate cytidylyltransferase (PCYT2, Q5EA75); Phosphatidylethanolamine N-methyltransferase (PEMT, Q7YRH6); Choline-phosphate cytidylyltransferase; Choline/ethanolamine kinase; Choline/EthanolaminePhosphoTransferase

## Genes in the diagram
CHKA, CHPT1

## Metabolites
Adenosine diphosphate; Adenosine triphosphate; Carbon dioxide; CDP-Choline; CDP-ethanolamine; Choline; Cytidine monophosphate; Cytidine triphosphate; DG(20:4(5Z,8Z,11Z,14Z)/18:2(9Z,12Z)/0:0); Ethanolamine; Hydrogen Ion; O-Phosphoethanolamine; PC(20:4(5Z,8Z,11Z,14Z)/18:2(9Z,12Z)); PE(20:4(5Z,8Z,11Z,14Z)/18:2(9Z,12Z)); PE-NMe(20:4(5Z,8Z,11Z,14Z)/18:2(9Z,12Z)); PE-NMe2(20:4(5Z,8Z,11Z,14Z)/18:2(9Z,12Z)); Phosphorylcholine; PS(20:4(5Z,8Z,11Z,14Z)/18:2(9Z,12Z)); Pyrophosphate; S-Adenosylhomocysteine; S-Adenosylmethionine